Glutamate metabolism in Campylobacter jejuni subsp jejuni 6399
Subsystem of AGORA2 Campylobacter jejuni subsp jejuni 6399, a genome-scale metabolic model of Campylobacter jejuni subsp jejuni 6399, version 2.01. It holds 10 reactions and 12 genes.

reaction | equation | compartment | EC | gene rule | PMID
D-Glutamate hydro-lyase (cyclizing) | D-Glutamate <-> 5-Oxo-D-proline + Water | cytosol | - | CJMHH3_RS01765 | -
glutamate racemase | D-Glutamate <-> L-glutamate | cytosol | 5.1.1.3 | 1111074.3.478.peg | -
L-Alanine Transaminase | 2-Oxoglutarate + L-alanine <-> L-glutamate + Pyruvate | cytosol | 2.6.1.2 | - | -
ATP:L-glutamate 1-phosphotransferase | ATP + L-glutamate + proton <-> ADP + L-Glutamyl 1-phosphate | cytosol | - | CJMHH3_RS07855 or WP_002855324.1 | -
Glutamine Synthetase | ATP + L-glutamate + Ammonium -> ADP + L-glutamine + proton + hydrogenphosphate | cytosol | 6.3.1.2 | 1111074.3.1208_18.peg | -
L-Glutamate:NADP+ oxidoreductase (transaminating) | 2 L-glutamate + Nicotinamide adenine dinucleotide phosphate <-> 2-Oxoglutarate + L-glutamine + proton + Nicotinamide adenine dinucleotide phosphate - reduced | cytosol | 1.4.1.13 | CJMHH3_RS00350 and CJMHH3_RS00360 | -
glutamate synthase (NADH2) | 2-Oxoglutarate + L-glutamine + proton + Nicotinamide adenine dinucleotide - reduced -> 2 L-glutamate + Nicotinamide adenine dinucleotide | cytosol | 1.4.1.13 | 1111074.3.64_2.peg or 1111074.3.66_1.peg | -
Glutamate Decarboxylase | L-glutamate + proton -> 4-Aminobutanoate + Carbon dioxide | cytosol | 4.1.1.15 | WP_010891885.1 or CJMHH3_RS08160 | -
1-pyrroline-5-carboxylate dehydrogenase | 1-Pyrroline-5-carboxylate + 2 Water + Nicotinamide adenine dinucleotide -> L-glutamate + proton + Nicotinamide adenine dinucleotide - reduced | cytosol | 1.5.1.12 | CJMHH3_RS01005 | -
1-pyrroline-5-carboxylate dehydrogenase | L-Glutamate 5-semialdehyde + Water + Nicotinamide adenine dinucleotide -> L-glutamate + 2 proton + Nicotinamide adenine dinucleotide - reduced | cytosol | 1.5.1.12 | CJMHH3_RS01005 | -

Genes: CJMHH3_RS07855, WP_002855324.1, 1111074.3.1208_18.peg, WP_010891885.1, CJMHH3_RS08160, CJMHH3_RS01765, CJMHH3_RS00350, CJMHH3_RS00360, 1111074.3.478.peg, 1111074.3.64_2.peg, 1111074.3.66_1.peg, CJMHH3_RS01005